Model Exported from COBRA Toolbox (Porthmeus/MeMoMe): (13.2) L-lysine degradation (to accoa)
Organism: an organism or community that the file does not name
10 reactions.

1. L-Lysine 2,3-aminomutase (rxn00321), EC 5.4.3.2
   L-Lysine <-> L-beta-Lysine  (cytosol)

2. (3S)-3,6-Diaminohexanoate 5,6-aminomutase (rxn02344), EC 5.4.3.3
   L-beta-Lysine -> (3S,5S)-3,5-Diaminocaproate  (cytosol) Closed in the default model.

3. L-erythro-3,5-diaminohexanoate:NAD+ oxidoreductase (deaminating) (rxn02403), EC 1.4.1.11
   NAD + H2O + (3S,5S)-3,5-Diaminocaproate -> NADH + NH3 + (S)-5-Amino-3-oxohexanoate  (cytosol)

4. R125-RXN (rxn20665), EC 2.3.1.247
   Acetyl-CoA + (S)-5-Amino-3-oxohexanoate -> Acetoacetate + 3-Aminobutanoyl-CoA  (cytosol)

5. Butanoyl-CoA:acetoacetate CoA-transferase (rxn00994), EC 2.8.3.9
   Butyryl-CoA + Acetoacetate <-> Acetoacetyl-CoA + Butyrate  (cytosol)

6. ATP:butyrate 1-phosphotransferase (rxn01236), EC 2.7.2.7
   H+ + ATP + Butyrate -> ADP + Butanoylphosphate  (cytosol)

7. Butanoyl-CoA:orthophosphate butanoyltransferase (rxn00871), EC 2.3.1.19
   Butyryl-CoA + Phosphate <-> CoA + Butanoylphosphate  (cytosol)

8. Acetyl-CoA:acetyl-CoA C-acetyltransferase (rxn00178), EC 2.3.1.9
   2 Acetyl-CoA <-> CoA + Acetoacetyl-CoA  (cytosol)

9. L-3-aminobutyryl-CoA ammonia-lyase (crotonoyl-CoA-forming) (rxn18959), EC 4.3.1.14
   3-Aminobutanoyl-CoA -> H+ + Crotonyl-CoA + NH3  (cytosol)

10. Butanoyl-CoA:(acceptor) 2,3-oxidoreductase (BCD_complex)
   Crotonyl-CoA + 2 NADH + Oxidizedferredoxin -> 2 H+ + 2 NAD + Butyryl-CoA + Reducedferredoxin  (cytosol)
   Evidence: PMID 23772070